One subsystem of Vibrio_cholerae_O1_biovar_eltor_str._N16961_SEED_model (yw595/SEED), a genome-scale metabolic model of Vibrio cholerae O1 biovar El Tor str. N16961: 11 reactions and 9 genes.

reaction | equation | compartment | EC | gene rule | PMID
1-Deoxy-D-xylulose-5-phosphate pyruvate-lyase (carboxylating) | Pyruvate + H+ + Glyceraldehyde3-phosphate → CO2 + 1-deoxy-D-xylulose5-phosphate | cytosol | 2.2.1.7 | peg.877 | -
1-Deoxy-D-xylulose-5-phosphate isomeroreductase | NADP + 2-C-methyl-D-erythritol4-phosphate ⇌ NADPH + H+ + 1-deoxy-D-xylulose5-phosphate | cytosol | 1.1.1.267 | peg.2226 | -
(R)-Mevalonate:NADP+ oxidoreductase (CoA acylating) | 2 NADPH + 2 H+ + HMG-CoA → 2 NADP + CoA + Mevalonic acid | cytosol | 1.1.1.34 | peg.4057 | -
isopentenyl-diphosphate:NAD(P)+ oxidoreductase | NADPH + H+ + 1-Hydroxy-2-methyl-2-butenyl 4-diphosphate → H2O + NADP + Isopentenyldiphosphate | cytosol | 1.17.1.2 | peg.675 | -
Isopentenyl-diphosphate delta3-delta2-isomerase | Isopentenyldiphosphate ⇌ DMAPP | cytosol | 5.3.3.2 | peg.3513 | -
di-trans,poly-cis-Decaprenyl-diphosphate:isopentenyl-diphosphate | 7 Isopentenyldiphosphate + trans,trans,cis-Geranylgeranyl diphosphate → 7 PPi + Bactoprenyl diphosphate | cytosol | 2.5.1.31 | peg.4227 | -
Farnesyl diphosphate:Isopentenyl diphosphate farnesyl transferase | Isopentenyldiphosphate + Farnesyldiphosphate → PPi + trans,trans,cis-Geranylgeranyl diphosphate | cytosol | 2.5.1.- | peg.4227 | -
dimethyallyl diphosphate:NADP+ oxidoreductase | NADPH + H+ + 1-Hydroxy-2-methyl-2-butenyl 4-diphosphate → H2O + NADP + DMAPP | cytosol | 1.17.1.2 | peg.675 | -
CTP: 2-C-Methyl-D-erythritol 4-phosphate cytidylyltransferase | CTP + 2-C-methyl-D-erythritol4-phosphate ⇌ PPi + 4--cytidine5-diphospho-2-C-methyl-D-erythritol | cytosol | 2.7.7.60 | peg.520 | -
ATP: 4-(Cytidine 5'-diphospho)-2-C-methyl-D-erythritol | ATP + 4--cytidine5-diphospho-2-C-methyl-D-erythritol ⇌ ADP + 2-phospho-4--cytidine5-diphospho-2-C-methyl-D-erythritol | cytosol | 2.7.1.148 | peg.2154 | -
2-Phospho-4-(cytidine 5'-diphospho)-2-C-methyl-D-erythritol | 2-phospho-4--cytidine5-diphospho-2-C-methyl-D-erythritol ⇌ CMP + 2-C-methyl-D-erythritol2-4-cyclodiphosphate | cytosol | 4.6.1.12 | peg.521 | -

Genes: peg.521, peg.3513, peg.877, peg.4057, peg.2154, peg.4227, peg.675, peg.2226, peg.520

Subsystem: Mevalonate Branch of Isoprenoid Biosynthesis